AGORA2 Klebsiella pneumoniae subsp pneumoniae KPNIH5: Peptide metabolism
Organism: Klebsiella pneumoniae subsp pneumoniae KPNIH5
18 reactions and 8 genes.
Reactions are grouped by the subsystem they have in other AGORA2 strains.

1. Hydrolysis of L-alanyl-L-aspartate (ALAASP1c), EC 3.4.11.23
   L-alanyl-L-aspartate + H2O ⇌ L-alanine + L-aspartate  (cytoplasm)
   Genes: KPNIH5_RS11285 or KPNIH5_RS17550 or WP_002904806.1 or KPNIH5_RS04820 or KPNIH5_RS24745 or KPNIH5_RS07375 or KPNIH5_RS15315 or KPNIH5_RS10335 or KPNIH5_RS15315

2. Hydrolysis of L-alanyl-L-glutamine (ALAGLN1c), EC 3.4.11.23
   L-alanyl-L-glutamine + H2O ⇌ L-alanine + L-glutamine  (cytoplasm)
   Genes: WP_002904806.1 or KPNIH5_RS17550 or KPNIH5_RS11285 or KPNIH5_RS04820 or KPNIH5_RS24745 or KPNIH5_RS07375 or KPNIH5_RS15315 or KPNIH5_RS10335 or KPNIH5_RS15315

3. Hydrolysis of L-alanyl-L-glutamate (ALAGLU1c), EC 3.4.11.23
   L-alanyl-L-glutamate + H2O ⇌ L-alanine + L-glutamate  (cytoplasm)
   Genes: KPNIH5_RS11285 or WP_002904806.1 or KPNIH5_RS17550 or KPNIH5_RS04820 or KPNIH5_RS24745 or KPNIH5_RS07375 or KPNIH5_RS15315 or KPNIH5_RS10335 or KPNIH5_RS15315

4. Hydrolysis of L-alanylglycine (ALAGLY1c), EC 3.4.11.23
   L-alanylglycine + H2O ⇌ L-alanine + Glycine  (cytoplasm)
   Genes: KPNIH5_RS17550 or WP_002904806.1 or KPNIH5_RS11285 or KPNIH5_RS04820 or KPNIH5_RS24745 or KPNIH5_RS07375 or KPNIH5_RS15315 or KPNIH5_RS10335 or KPNIH5_RS15315

5. Hydrolysis of L-alanyl-L-histidine (ALAHIS1c), EC 3.4.11.23
   L-alanyl-L-histidine + H2O ⇌ L-alanine + L-histidine  (cytoplasm)
   Genes: WP_002904806.1 or KPNIH5_RS17550 or KPNIH5_RS11285 or KPNIH5_RS04820 or KPNIH5_RS24745 or KPNIH5_RS07375 or KPNIH5_RS15315 or KPNIH5_RS10335 or KPNIH5_RS15315

6. Hydrolysis of L-alanyl-L-leucine (ALALEU1c), EC 3.4.11.23
   L-alanyl-L-leucine + H2O ⇌ L-alanine + L-leucine  (cytoplasm)
   Genes: KPNIH5_RS11285 or KPNIH5_RS17550 or WP_002904806.1 or KPNIH5_RS04820 or KPNIH5_RS24745 or KPNIH5_RS07375 or KPNIH5_RS15315 or KPNIH5_RS10335 or KPNIH5_RS15315

7. Hydrolysis of L-alanyl-L-threonine (ALATHR1c), EC 3.4.11.23
   L-alanyl-L-threonine + H2O ⇌ L-alanine + L-threonine  (cytoplasm)
   Genes: KPNIH5_RS17550 or WP_002904806.1 or KPNIH5_RS11285 or KPNIH5_RS04820 or KPNIH5_RS24745 or KPNIH5_RS07375 or KPNIH5_RS15315 or KPNIH5_RS10335 or KPNIH5_RS15315

8. Hydrolysis of L-methionyl-L-alanine (METALA1c), EC 3.4.11.23
   H2O + L-methionyl-L-alanine ⇌ L-alanine + L-methionine  (cytoplasm)
   Genes: KPNIH5_RS17550 or WP_002904806.1 or KPNIH5_RS11285 or KPNIH5_RS04820 or KPNIH5_RS24745 or KPNIH5_RS07375 or KPNIH5_RS15315 or KPNIH5_RS10335 or KPNIH5_RS15315

9. Hydrolysis of Glycyl-L-methionine (GLYMET1c), EC 3.4.11.23
   Glycyl-L-methionine + H2O ⇌ Glycine + L-methionine  (cytoplasm)
   Genes: KPNIH5_RS11285 or KPNIH5_RS17550 or WP_002904806.1 or KPNIH5_RS04820 or KPNIH5_RS24745 or KPNIH5_RS07375 or KPNIH5_RS15315 or KPNIH5_RS10335 or KPNIH5_RS15315

10. Hydrolysis of Glycyl-L-asparagine (GLYASN1c), EC 3.4.11.23
   Glycyl-L-asparagine + H2O ⇌ L-asparagine + Glycine  (cytoplasm)
   Genes: KPNIH5_RS11285 or WP_002904806.1 or KPNIH5_RS17550 or KPNIH5_RS04820 or KPNIH5_RS24745 or KPNIH5_RS07375 or KPNIH5_RS15315 or KPNIH5_RS10335 or KPNIH5_RS15315

11. Hydrolysis of Glycyl-L-aspartate (GLYASP1c), EC 3.4.11.23
   Glycyl-L-aspartate + H2O ⇌ L-aspartate + Glycine  (cytoplasm)
   Genes: KPNIH5_RS11285 or WP_002904806.1 or KPNIH5_RS17550 or KPNIH5_RS04820 or KPNIH5_RS24745 or KPNIH5_RS07375 or KPNIH5_RS15315 or KPNIH5_RS10335 or KPNIH5_RS15315

12. Hydrolysis of Glycyl-L-glutamine (GLYGLN1c), EC 3.4.11.23
   Glycyl-L-glutamine + H2O ⇌ L-glutamine + Glycine  (cytoplasm)
   Genes: KPNIH5_RS11285 or WP_002904806.1 or KPNIH5_RS17550 or KPNIH5_RS04820 or KPNIH5_RS24745 or KPNIH5_RS07375 or KPNIH5_RS15315 or KPNIH5_RS10335 or KPNIH5_RS15315

13. Hydrolysis of Glycyl-L-glutamate (GLYGLU1c), EC 3.4.11.23
   Glycyl-L-glutamate + H2O ⇌ L-glutamate + Glycine  (cytoplasm)
   Genes: KPNIH5_RS11285 or WP_002904806.1 or KPNIH5_RS17550 or KPNIH5_RS04820 or KPNIH5_RS24745 or KPNIH5_RS07375 or KPNIH5_RS15315 or KPNIH5_RS10335 or KPNIH5_RS15315

14. Hydrolysis of Glycylleucine (GLYLEUHYDROc), EC 3.4.11.2
   Glycylleucine + H2O ⇌ Glycine + L-leucine  (cytoplasm)
   Genes: KPNIH5_RS17550 or WP_002904806.1 or KPNIH5_RS11285 or KPNIH5_RS04820 or KPNIH5_RS24745 or KPNIH5_RS07375 or KPNIH5_RS15315 or KPNIH5_RS10335 or KPNIH5_RS15315

15. Hydrolysis of Glycylphenylalanine (GLYPHEHYc), EC 3.4.11.2
   Glycylphenylalanine + H2O ⇌ Glycine + L-phenylalanine  (cytoplasm)
   Genes: KPNIH5_RS17550 or WP_002904806.1 or KPNIH5_RS11285 or KPNIH5_RS04820 or KPNIH5_RS24745 or KPNIH5_RS07375 or KPNIH5_RS15315 or KPNIH5_RS10335 or KPNIH5_RS15315

16. Hydrolysis of Prolylglycine (GLYPROPRO1c), EC 3.4.13.18
   Glycylproline + H2O ⇌ Glycine + L-proline  (cytoplasm)
   Genes: KPNIH5_RS17550 or WP_002904806.1 or KPNIH5_RS11285 or KPNIH5_RS04820 or KPNIH5_RS24745 or KPNIH5_RS07375 or KPNIH5_RS15315 or KPNIH5_RS10335 or KPNIH5_RS15315

17. Hydrolysis of Glycyl-L-tyrosine (GLYTYR1c), EC 3.4.11.23
   Glycyl-L-tyrosine + H2O ⇌ Glycine + L-tyrosine  (cytoplasm)
   Genes: KPNIH5_RS11285 or WP_002904806.1 or KPNIH5_RS17550 or KPNIH5_RS04820 or KPNIH5_RS24745 or KPNIH5_RS07375 or KPNIH5_RS15315 or KPNIH5_RS10335 or KPNIH5_RS15315

18. Gly-Cys aminopeptidase (AMPTASEGC)
   Gly-Cys + H2O → L-cysteine + Glycine  (cytoplasm)
   Genes: KPNIH5_RS11285 or KPNIH5_RS17550 or WP_002904806.1 or KPNIH5_RS04820 or KPNIH5_RS24745 or KPNIH5_RS07375 or KPNIH5_RS15315 or KPNIH5_RS10335 or KPNIH5_RS15315